Drug metabolism - cytochrome P450 in Gardnerella vaginalis
Subsystem of 2702.425 (emmamglass/bacterialvaginosis_interactions), a genome-scale metabolic model of Gardnerella vaginalis. It holds 4 reactions and 2 genes.
The model file names no subsystems; reactions are grouped by the subsystem or pathway that their identifiers have in BiGG, VMH, KEGG or MetaCyc, so a group may be only a fragment of its pathway.
Identifiers like abs:AZOBR_p1130155 are KEGG genes, often of other species, which seem to stand in for this genome's matching genes.

1. 4-Glutathionyl Cyclophosphamide Hydrolase (rxn11808_c), EC 2.5.1.18
   Aldophosphamide + GSH ⇌ 4-Glutathionyl cyclophosphamide + H2O  (cytosol)
   Genes: abs:AZOBR_p1130155

2. 2-phenyl-1,3-propanediol monocarbamate:NAD+ oxidoreductase (rxn11834_c), EC 1.1.1.1
   2-Phenyl-1,3-propanediol monocarbamate + NAD ⇌ 3-Carbamoyl-2-phenylpropionaldehyde + NADH + H+  (cytosol)
   Genes: gvg:HMPREF0421_20841

3. 4-hydroxy-5-phenyltetrahydro-1,3-oxazin-2-one:NAD+ oxidoreductase (rxn11838_c), EC 1.1.1.1
   4-Hydroxy-5-phenyltetrahydro-1,3-oxazin-2-one + NAD → 5-Phenyl-1,3-oxazinane-2,4-dione + NADH + H+  (cytosol)
   Genes: gvg:HMPREF0421_20841

4. alcophosphamide:NAD+ oxidoreductase (rxn11809_c), EC 1.1.1.1
   NADH + H+ + Aldophosphamide ⇌ Alcophosphamide + NAD  (cytosol)
   Genes: gvg:HMPREF0421_20841